Zea_mays_SEED_model (dengxiao01/model_contorl): C4 photosynthetic carbon assimilation cycle, NADP-ME type
Organism: Zea mays
6 reactions.
The model file names no subsystems; reactions are grouped by the subsystem or pathway that their identifiers have in BiGG, VMH, KEGG or MetaCyc, so a group may be only a fragment of its pathway.

1. EX_pyr_e (rxn10929_d0)
   Pyruvate [stroma_0] <-> Pyruvate [cytosol_0]
   Genes: unknown gene

2. EX_pyr_e (rxn10929_m0)
   Pyruvate [mitochondria_0] <-> Pyruvate [cytosol_0]
   Genes: unknown gene

3. EX_pyr_e (rxn10929_x0)
   Pyruvate [peroxisome_0] <-> Pyruvate [cytosol_0]
   Genes: unknown gene

4. EX_mal_L_e (rxn10967_d0)
   L-Malate [stroma_0] <-> L-Malate [cytosol_0]
   Genes: unknown gene

5. EX_mal_L_e (rxn10967_m0)
   L-Malate [mitochondria_0] <-> L-Malate [cytosol_0]
   Genes: unknown gene

6. EX_mal_L_e (rxn10967_x0)
   L-Malate [peroxisome_0] <-> L-Malate [cytosol_0]
   Genes: unknown gene